pyrimidine deoxyribonucleotides de novo biosynthesis III in an organism or community that the file does not name
Subsystem of GCA_003086375-draft (mjrimon/Sulfolobus-panGEM), a genome-scale metabolic model of an organism or community that the file does not name. It holds 8 reactions and 17 genes.

1. ATP phosphohydrolase (protein-secreting) (rxn00062_c0), EC 7.6.2.2, 3.6.3.44
   H2O + ATP => H+ + ADP + Phosphate  (cytosol)
   Genes: (PVU69663.1 and PVU69664.1 and PVU69665.1 and PVU69666.1 and PVU69816.1 and PVU70435.1 and PVU70520.1 and PVU70718.1 and PVU71077.1) or PVU69591.1 or PVU69641.1 or PVU69699.1 or PVU70458.1 or PVU70875.1 or PVU70987.1

2. ATP:dTMP phosphotransferase (rxn01513_c0), EC 2.7.4.12, 2.7.4.13, 2.7.4.9
   H+ + ATP + dTMP <=> ADP + dTDP  (cytosol)
   Genes: PVU71152.1

3. ATP:dUMP phosphotransferase (rxn01517_c0), EC 2.7.4.12, 2.7.4.13, 2.7.4.9
   H+ + ATP + dUMP <=> ADP + dUDP  (cytosol)
   Genes: PVU71152.1

4. 2'-Deoxyadenosine 5'-diphosphate:oxidized-thioredoxin 2'-oxidoreductase (rxn05231_c0), EC 1.17.4.1
   ADP + trdrd => H2O + dADP + trdox  (cytosol)
   Genes: PVU71097.1

5. 2'-Deoxyribonucleoside diphosphate:oxidized-thioredoxin 2'-oxidoreductase (rxn06641_c0), EC 1.17.4.1
   H2O + trdox + 2'-Deoxyribonucleoside diphosphate <=> trdrd + Ribonucleoside diphosphate  (cytosol)
   Genes: PVU71097.1

6. 2'-Deoxyguanosine 5'-diphosphate:oxidized-thioredoxin 2'-oxidoreductase (rxn05233_c0), EC 1.17.4.1
   GDP + trdrd => H2O + trdox + dGDP  (cytosol)
   Genes: PVU71097.1

7. 2'-Deoxyuridine 5'-diphosphate:oxidized-thioredoxin 2'-oxidoreductase (rxn06075_c0), EC 1.17.4.1
   UDP + trdrd => H2O + dUDP + trdox  (cytosol)
   Genes: PVU71097.1

8. 2'-Deoxycytidine diphosphate:oxidized-thioredoxin 2'-oxidoreductase (rxn06076_c0), EC 1.17.4.1
   CDP + trdrd => H2O + dCDP + trdox  (cytosol)
   Genes: PVU71097.1

Genes: PVU69663.1, PVU69664.1, PVU69665.1, PVU69666.1, PVU69816.1, PVU70435.1, PVU70520.1, PVU70718.1, PVU71077.1, PVU69591.1, PVU69641.1, PVU69699.1, PVU70458.1, PVU70875.1, PVU70987.1, PVU71152.1, PVU71097.1